40520.94 (emmamglass/ProbioticsAndWomensHealth): Pantothenate and CoA biosynthesis
Organism: Blautia obeum
12 reactions and 14 genes.
The model file names no subsystems; reactions are grouped by the subsystem or pathway that their identifiers have in BiGG, VMH, KEGG or MetaCyc, so a group may be only a fragment of its pathway.
The model names genes by KEGG entries, such as rob:CK5_31310. These are probably homologs, not this organism's own genes.

1. Acetolactate Synthase, EC 2.2.1.6
   2 Pyruvate + H+ -> ALCTT + CO2  (cytosol)
   Genes: rob:CK5_31310 or rob:CK5_01700 or rum:CK1_22030 or rob:CK5_05920 or rob:CK5_23580

2. 2,3-Dihydroxy-3-Methylbutanoate:Nadp+ Oxidoreductase (Isomerizing), EC 1.1.1.86
   NADPH + H+ + ALCTT <-> NADP + 2,3-Dihydroxy-isovalerate  (cytosol)
   Genes: rob:CK5_31300

3. 2,3-Dihydroxy-3-methylbutanoate hydro-lyase, EC 4.2.1.9
   2,3-Dihydroxy-isovalerate -> H2O + 3-Methyl-2-oxobutanoate  (cytosol)
   Genes: rob:CK5_23570

4. ATP:pantothenate 4'-phosphotransferase, EC 2.7.1.33, 2.7.1.34
   Pantetheine + ATP <-> Phosphopantetheine + ADP + H+  (cytosol)
   Genes: rob:CK5_30440

5. Pantetheine-Phosphate Adenylyltransferase, EC 2.7.7.3
   Phosphopantetheine + ATP -> Dephospho-CoA + PPi  (cytosol)
   Genes: rob:CK5_26220

6. Dephospho-Coa Kinase, EC 2.7.1.24
   ATP + Dephospho-CoA -> ADP + CoA + H+  (cytosol)
   Genes: rob:CK5_24760

7. ATP:pantothenate 4'-phosphotransferase, EC 2.7.1.33
   PAN + ATP <-> 4-phosphopantothenate + ADP + H+  (cytosol)
   Genes: rob:CK5_30440

8. (R)-4'-Phosphopantothenate:L-Cysteine Ligase, EC 6.3.2.5
   4-phosphopantothenate + CTP + L-Cysteine -> PPi + CMP + 2 H+ + (R)-4'-Phosphopantothenoyl-L-cysteine  (cytosol)
   Genes: rob:CK5_30460

9. ATP:pantothenate 4'-phosphotransferase, EC 2.7.1.33
   N-Pantothenoylcysteine + ATP <-> (R)-4'-Phosphopantothenoyl-L-cysteine + ADP + H+  (cytosol)
   Genes: rob:CK5_30440

10. N-[(R)-4'-Phosphopantothenoyl]-L-cysteine carboxy-lyase, EC 4.1.1.36
   (R)-4'-Phosphopantothenoyl-L-cysteine + H+ -> CO2 + Phosphopantetheine  (cytosol)
   Genes: rob:CK5_30460

11. (R)-Pantoate:NADP+ 2-oxidoreductase, EC 1.1.1.169
   Pantoate + NADP <-> 2-Dehydropantoate + NADPH + H+  (cytosol)
   Genes: sdz:Asd1617_00381 or rob:CK5_01820

12. CoA:apo-[acyl-carrier-protein] pantetheinephosphotransferase, EC 2.7.8.-, 2.7.8.7
   apo-ACP + CoA <-> Adenosine 3-5-bisphosphate + ACP  (cytosol)
   Genes: rob:CK5_06700

Genes: rob:CK5_31310, rob:CK5_01700, rum:CK1_22030, rob:CK5_05920, rob:CK5_23580, rob:CK5_26220, rob:CK5_24760, rob:CK5_30440, rob:CK5_23570, sdz:Asd1617_00381, rob:CK5_01820, rob:CK5_30460, rob:CK5_31300, rob:CK5_06700